2-Oxocarboxylic acid metabolism - Paenibacillus crassostreae
KEGG pathway pcx01210
Organism: Paenibacillus crassostreae (Prokaryotes > Bacteria > Bacilli > Paenibacillus)
Projected from a reference pathway through KEGG orthologs, so not all of it need apply to this organism.
Only part of this genome's gene assignments is listed here.
Class: Pathway map

Valine/isoleucine biosynthesis, pyruvate => valine / 2-oxobutanoate => isoleucine (module M00019, complete in this genome)
(1) Pyruvate => (S)-2-Acetolactate. (S)-2-Acetolactate + CO2 <=> 2 Pyruvate (R00226, EC 2.2.1.6). Catalysed by acetolactate synthase I/II/III large subunit: LPB68_07610, LPB68_08425; acetolactate synthase I/III small subunit: LPB68_07605.
(2) (S)-2-Acetolactate <=> 3-Hydroxy-3-methyl-2-oxobutanoic acid (R05071, EC 1.1.1.86). Catalysed by ketol-acid reductoisomerase: LPB68_07600.
(3) 3-Hydroxy-3-methyl-2-oxobutanoic acid => (R)-2,3-Dihydroxy-3-methylbutanoate. (R)-2,3-Dihydroxy-3-methylbutanoate + NADP+ <=> 3-Hydroxy-3-methyl-2-oxobutanoic acid + NADPH + H+ (R04440, EC 1.1.1.86). Catalysed by ketol-acid reductoisomerase: LPB68_07600.
- Alternative to steps 2-3: (S)-2-Acetolactate => (R)-2,3-Dihydroxy-3-methylbutanoate. (R)-2,3-Dihydroxy-3-methylbutanoate + NADP+ <=> (S)-2-Acetolactate + NADPH + H+ (R04439, EC 1.1.1.86). Catalysed by ketol-acid reductoisomerase: LPB68_07600.
(4) (R)-2,3-Dihydroxy-3-methylbutanoate => 3-Methyl-2-oxobutanoic acid. (R)-2,3-Dihydroxy-3-methylbutanoate <=> 3-Methyl-2-oxobutanoic acid + H2O (R04441, EC 4.2.1.9). Catalysed by dihydroxy-acid dehydratase: LPB68_03465, LPB68_06150.
(5) 3-Methyl-2-oxobutanoic acid <=> L-Valine. L-Valine + 2-Oxoglutarate <=> 3-Methyl-2-oxobutanoic acid + L-Glutamate (R01214, EC 2.6.1.42). Catalysed by branched-chain amino acid aminotransferase: LPB68_06380.
(6) New starting compound: 2-Oxobutanoate => (S)-2-Aceto-2-hydroxybutanoate. Pyruvate + 2-Oxobutanoate <=> (S)-2-Aceto-2-hydroxybutanoate + CO2 (R08648, EC 2.2.1.6). Catalysed by acetolactate synthase I/II/III large subunit: LPB68_07610, LPB68_08425; acetolactate synthase I/III small subunit: LPB68_07605.
(7) (S)-2-Aceto-2-hydroxybutanoate <=> (R)-3-Hydroxy-3-methyl-2-oxopentanoate (R05069, EC 1.1.1.86). Catalysed by ketol-acid reductoisomerase: LPB68_07600.
(8) (R)-3-Hydroxy-3-methyl-2-oxopentanoate => (R)-2,3-Dihydroxy-3-methylpentanoate. (R)-2,3-Dihydroxy-3-methylpentanoate + NADP+ <=> (R)-3-Hydroxy-3-methyl-2-oxopentanoate + NADPH + H+ (R05068, EC 1.1.1.86). Catalysed by ketol-acid reductoisomerase: LPB68_07600.
(9) (R)-2,3-Dihydroxy-3-methylpentanoate => (S)-3-Methyl-2-oxopentanoic acid. (R)-2,3-Dihydroxy-3-methylpentanoate <=> (S)-3-Methyl-2-oxopentanoic acid + H2O (R05070, EC 4.2.1.9). Catalysed by dihydroxy-acid dehydratase: LPB68_03465, LPB68_06150.
(10) (S)-3-Methyl-2-oxopentanoic acid <=> L-Isoleucine. L-Isoleucine + 2-Oxoglutarate <=> (S)-3-Methyl-2-oxopentanoic acid + L-Glutamate (R02199, EC 2.6.1.42). Catalysed by branched-chain amino acid aminotransferase: LPB68_06380.

Citrate cycle, first carbon oxidation, oxaloacetate => 2-oxoglutarate (module M00010, complete in this genome)
(1) Oxaloacetate + Acetyl-CoA => Citrate. Citrate + CoA <=> Acetyl-CoA + H2O + Oxaloacetate (R00351, EC 2.3.3.1, 2.3.3.5). Catalysed by citrate synthase: LPB68_17880.
(2) Citrate => Isocitrate. Citrate <=> cis-Aconitate + H2O (R01325, EC 4.2.1.3). Catalysed by aconitate hydratase: LPB68_15955. Then: Isocitrate <=> cis-Aconitate + H2O (R01900, EC 4.2.1.3). Catalysed by aconitate hydratase: LPB68_15955. Alternatively: Citrate <=> Isocitrate (R01324, EC 4.2.1.3). Catalysed by aconitate hydratase: LPB68_15955.
(3) Isocitrate => 2-Oxoglutarate. Isocitrate + NADP+ <=> Oxalosuccinate + NADPH + H+ (R01899, EC 1.1.1.42). Catalysed by isocitrate dehydrogenase: LPB68_17885. Then: Oxalosuccinate <=> 2-Oxoglutarate + CO2 (R00268, EC 1.1.1.42). Catalysed by isocitrate dehydrogenase: LPB68_17885. Alternatively: Isocitrate + NADP+ <=> 2-Oxoglutarate + CO2 + NADPH + H+ (R00267, EC 1.1.1.42). Catalysed by isocitrate dehydrogenase: LPB68_17885.

Ornithine biosynthesis, glutamate => ornithine (module M00028, complete in this genome)
(1) L-Glutamate => N-Acetyl-L-glutamate. Acetyl-CoA + L-Glutamate <=> CoA + N-Acetyl-L-glutamate (R00259, EC 2.3.1.1). Catalysed by amino-acid N-acetyltransferase: LPB68_05625; glutamate N-acetyltransferase / amino-acid N-acetyltransferase: LPB68_14290.
(2) N-Acetyl-L-glutamate => N-Acetyl-L-glutamate 5-phosphate. ATP + N-Acetyl-L-glutamate <=> ADP + N-Acetyl-L-glutamate 5-phosphate (R02649, EC 2.7.2.8). Catalysed by acetylglutamate kinase: LPB68_14295.
(3) N-Acetyl-L-glutamate 5-phosphate => N-Acetyl-L-glutamate 5-semialdehyde. N-Acetyl-L-glutamate 5-semialdehyde + Orthophosphate + NADP+ <=> N-Acetyl-L-glutamate 5-phosphate + NADPH + H+ (R03443, EC 1.2.1.38). Catalysed by N-acetyl-gamma-glutamyl-phosphate reductase: LPB68_14285.
(4) N-Acetyl-L-glutamate 5-semialdehyde => N-Acetylornithine. N-Acetylornithine + 2-Oxoglutarate <=> N-Acetyl-L-glutamate 5-semialdehyde + L-Glutamate (R02283, EC 2.6.1.11). Catalysed by acetylornithine/N-succinyldiaminopimelate aminotransferase: LPB68_14300.
(5) N-Acetylornithine => L-Ornithine. N-Acetylornithine + L-Glutamate <=> L-Ornithine + N-Acetyl-L-glutamate (R02282, EC 2.3.1.35). Catalysed by glutamate N-acetyltransferase / amino-acid N-acetyltransferase: LPB68_14290.

Leucine biosynthesis, 2-oxoisovalerate => 2-oxoisocaproate (module M00432, complete in this genome)
(1) 3-Methyl-2-oxobutanoic acid + Acetyl-CoA => alpha-Isopropylmalate. alpha-Isopropylmalate + CoA <=> Acetyl-CoA + 3-Methyl-2-oxobutanoic acid + H2O (R01213, EC 2.3.3.13). Catalysed by 2-isopropylmalate synthase: LPB68_07595, LPB68_08720, LPB68_18555.
(2) alpha-Isopropylmalate => (2R,3S)-3-Isopropylmalate. alpha-Isopropylmalate <=> 2-Isopropylmaleate + H2O (R03968, EC 4.2.1.33). Catalysed by 3-isopropylmalate/(R)-2-methylmalate dehydratase large subunit: LPB68_03065; 3-isopropylmalate/(R)-2-methylmalate dehydratase small subunit: LPB68_03060. Then: (2R,3S)-3-Isopropylmalate <=> 2-Isopropylmaleate + H2O (R04001, EC 4.2.1.33). Catalysed by 3-isopropylmalate/(R)-2-methylmalate dehydratase large subunit: LPB68_03065; 3-isopropylmalate/(R)-2-methylmalate dehydratase small subunit: LPB68_03060.
(3) (2R,3S)-3-Isopropylmalate => 4-Methyl-2-oxopentanoate. (2R,3S)-3-Isopropylmalate + NAD+ <=> (2S)-2-Isopropyl-3-oxosuccinate + NADH + H+ (R04426, EC 1.1.1.85). Catalysed by 3-isopropylmalate dehydrogenase: LPB68_07590. Then: 4-Methyl-2-oxopentanoate + CO2 <=> (2S)-2-Isopropyl-3-oxosuccinate (R01652). Non-enzymatic.

Isoleucine biosynthesis, pyruvate => 2-oxobutanoate (module M00535, partly present)
(1) Pyruvate => (R)-2-Methylmalate. Reaction R07399.
(2) (R)-2-Methylmalate => 2-Methylmaleate. (R)-2-Methylmalate <=> 2-Methylmaleate + H2O (R03896, EC 4.2.1.35). Catalysed by 3-isopropylmalate/(R)-2-methylmalate dehydratase large subunit: LPB68_03065; 3-isopropylmalate/(R)-2-methylmalate dehydratase small subunit: LPB68_03060.
(3) 2-Methylmaleate => D-erythro-3-Methylmalate. 2-Methylmaleate + H2O <=> D-erythro-3-Methylmalate (R03898, EC 4.2.1.35). Catalysed by 3-isopropylmalate/(R)-2-methylmalate dehydratase large subunit: LPB68_03065; 3-isopropylmalate/(R)-2-methylmalate dehydratase small subunit: LPB68_03060.
(4) D-erythro-3-Methylmalate => 2-Oxobutanoate. 2-Oxobutanoate + CO2 + NADH + H+ <=> D-erythro-3-Methylmalate + NAD+ (R00994, EC 1.1.1.85). Catalysed by 3-isopropylmalate dehydrogenase: LPB68_07590.

Further reactions
- L-Aspartate => 4-Phospho-L-aspartate. ATP + L-Aspartate <=> ADP + 4-Phospho-L-aspartate (R00480, EC 2.7.2.4). Catalysed by aspartate kinase: LPB68_04100, LPB68_20125.
- 4-Phospho-L-aspartate => L-Aspartate 4-semialdehyde. L-Aspartate 4-semialdehyde + Orthophosphate + NADP+ <=> 4-Phospho-L-aspartate + NADPH + H+ (R02291, EC 1.2.1.11). Catalysed by aspartate-semialdehyde dehydrogenase: LPB68_20120.
- 2-Oxoglutarate => Succinyl-CoA. 2-Oxoglutarate + CoA + NAD+ <=> Succinyl-CoA + CO2 + NADH + H+ (R08549, EC 1.2.1.105). Catalysed by 2-oxoglutarate dehydrogenase E1 component: LPB68_07730; dihydrolipoyl dehydrogenase: LPB68_01975, LPB68_03930; 2-oxoglutarate dehydrogenase E2 component (dihydrolipoamide succinyltransferase): LPB68_07725.
- 2-Oxoadipate => Glutaryl-CoA. 2-Oxoadipate + CoA + NAD+ <=> Glutaryl-CoA + CO2 + NADH + H+ (R01933, EC 1.2.1.-). Catalysed by dihydrolipoyl dehydrogenase: LPB68_01975, LPB68_03930; 2-oxoglutarate dehydrogenase E2 component (dihydrolipoamide succinyltransferase): LPB68_07725.
- Pyruvate => Acetyl-CoA. Pyruvate + CoA + NAD+ <=> Acetyl-CoA + CO2 + NADH + H+ (R00209, EC 1.2.1.104). Catalysed by pyruvate dehydrogenase E1 component subunit alpha: LPB68_01990; pyruvate dehydrogenase E1 component subunit beta: LPB68_01985; dihydrolipoyl dehydrogenase: LPB68_01975, LPB68_03930; pyruvate dehydrogenase E2 component (dihydrolipoyllysine-residue acetyltransferase): LPB68_01980.
- Pyruvate => Acetyl-CoA. 2 Reduced ferredoxin + Acetyl-CoA + CO2 + 2 H+ <=> 2 Oxidized ferredoxin + Pyruvate + CoA (R01196, EC 1.2.7.1). Catalysed by pyruvate ferredoxin oxidoreductase alpha subunit: LPB68_20285; pyruvate ferredoxin oxidoreductase gamma subunit: LPB68_20280.
- 3-Methyl-2-oxobutanoic acid => 2-Methylpropanoyl-CoA. 3-Methyl-2-oxobutanoic acid + CoA + NAD+ <=> 2-Methylpropanoyl-CoA + CO2 + NADH + H+ (R01210, EC 1.2.1.25). Catalysed by 2-oxoisovalerate dehydrogenase E1 component subunit alpha: LPB68_03925; 2-oxoisovalerate dehydrogenase E1 component subunit beta: LPB68_03920; dihydrolipoyl dehydrogenase: LPB68_01975, LPB68_03930; 2-oxoisovalerate dehydrogenase E2 component (dihydrolipoyl transacylase): LPB68_03915.
- 2-Oxobutanoate => Propanoyl-CoA. 2 Oxidized ferredoxin + 2-Oxobutanoate + CoA <=> 2 Reduced ferredoxin + Propanoyl-CoA + CO2 + 2 H+ (R01199, EC 1.2.7.1). Catalysed by pyruvate ferredoxin oxidoreductase alpha subunit: LPB68_20285; pyruvate ferredoxin oxidoreductase gamma subunit: LPB68_20280.
- 2-Oxobutanoate <=> (S)-2-Aminobutanoate. (S)-2-Aminobutanoate + 2-Oxoglutarate <=> 2-Oxobutanoate + L-Glutamate (R10991, EC 2.6.1.42). Catalysed by branched-chain amino acid aminotransferase: LPB68_06380.
- (S)-3-Methyl-2-oxopentanoic acid => (S)-2-Methylbutanoyl-CoA. (S)-3-Methyl-2-oxopentanoic acid + CoA + NAD+ <=> (S)-2-Methylbutanoyl-CoA + CO2 + NADH + H+ (R03171, EC 1.2.1.25). Catalysed by 2-oxoisovalerate dehydrogenase E1 component subunit alpha: LPB68_03925; 2-oxoisovalerate dehydrogenase E1 component subunit beta: LPB68_03920; dihydrolipoyl dehydrogenase: LPB68_01975, LPB68_03930; 2-oxoisovalerate dehydrogenase E2 component (dihydrolipoyl transacylase): LPB68_03915.
- alpha-Isopropylmalate => (2R,3S)-3-Isopropylmalate. (2R,3S)-3-Isopropylmalate <=> alpha-Isopropylmalate (R10170, EC 4.2.1.33). Catalysed by 3-isopropylmalate/(R)-2-methylmalate dehydratase large subunit: LPB68_03065; 3-isopropylmalate/(R)-2-methylmalate dehydratase small subunit: LPB68_03060.
- (2R,3S)-3-Isopropylmalate => 4-Methyl-2-oxopentanoate. (2R,3S)-3-Isopropylmalate + NAD+ <=> 4-Methyl-2-oxopentanoate + CO2 + NADH + H+ (R10052, EC 1.1.1.85). Catalysed by 3-isopropylmalate dehydrogenase: LPB68_07590.
- 4-Methyl-2-oxopentanoate <=> L-Leucine. L-Leucine + 2-Oxoglutarate <=> 4-Methyl-2-oxopentanoate + L-Glutamate (R01090, EC 2.6.1.42). Catalysed by branched-chain amino acid aminotransferase: LPB68_06380.
- 4-Methyl-2-oxopentanoate => 3-Methylbutanoyl-CoA. 4-Methyl-2-oxopentanoate + CoA + NAD+ <=> 3-Methylbutanoyl-CoA + CO2 + NADH + H+ (R01651, EC 1.2.1.25). Catalysed by 2-oxoisovalerate dehydrogenase E1 component subunit alpha: LPB68_03925; 2-oxoisovalerate dehydrogenase E1 component subunit beta: LPB68_03920; dihydrolipoyl dehydrogenase: LPB68_01975, LPB68_03930; 2-oxoisovalerate dehydrogenase E2 component (dihydrolipoyl transacylase): LPB68_03915.
- 2-(2'-Methylthio)ethylmalic acid <=> 3-(2'-Methylthio)ethylmalic acid (R08620, EC 4.2.1.170). Catalysed by 3-isopropylmalate/(R)-2-methylmalate dehydratase large subunit: LPB68_03065.
- Links 2-Oxo-5-methylthiopentanoic acid and Homomethionine. 2-Oxo-5-methylthiopentanoic acid + L-Amino acid <=> Homomethionine + 2-Oxo acid (R08622, EC 2.6.1.-). Catalysed by branched-chain amino acid aminotransferase: LPB68_06380.
- 2-(3'-Methylthio)propylmalic acid <=> 3-(3'-Methylthio)propylmalic acid (R08624, EC 4.2.1.170). Catalysed by 3-isopropylmalate/(R)-2-methylmalate dehydratase large subunit: LPB68_03065.
- Links 2-Oxo-6-methylthiohexanoic acid and Dihomomethionine. 2-Oxo-6-methylthiohexanoic acid + L-Amino acid <=> Dihomomethionine + 2-Oxo acid (R08626, EC 2.6.1.-). Catalysed by branched-chain amino acid aminotransferase: LPB68_06380.
- 2-(4'-Methylthio)butylmalic acid <=> 3-(4'-Methylthio)butylmalic acid (R08628, EC 4.2.1.170). Catalysed by 3-isopropylmalate/(R)-2-methylmalate dehydratase large subunit: LPB68_03065.
- 2-(5'-Methylthio)pentylmalic acid <=> 3-(5'-Methylthio)pentylmalic acid (R08634, EC 4.2.1.170). Catalysed by 3-isopropylmalate/(R)-2-methylmalate dehydratase large subunit: LPB68_03065.
- 2-(6'-Methylthio)hexylmalic acid <=> 3-(6'-Methylthio)hexylmalic acid (R08641, EC 4.2.1.170). Catalysed by 3-isopropylmalate/(R)-2-methylmalate dehydratase large subunit: LPB68_03065.
- 2-(7'-Methylthio)heptylmalic acid <=> 3-(7'-Methylthio)heptylmalic acid (R08645, EC 4.2.1.170). Catalysed by 3-isopropylmalate/(R)-2-methylmalate dehydratase large subunit: LPB68_03065.

Modules complete in this genome
- Valine/isoleucine biosynthesis, pyruvate => valine / 2-oxobutanoate => isoleucine (M00019)
- Ornithine biosynthesis, glutamate => ornithine (M00028)
- Citrate cycle, first carbon oxidation, oxaloacetate => 2-oxoglutarate (M00010)
- Citrate cycle, second carbon oxidation, 2-oxoglutarate => oxaloacetate (M00011)
- Leucine biosynthesis, 2-oxoisovalerate => 2-oxoisocaproate (M00432)
- Pyruvate oxidation, pyruvate => acetyl-CoA (M00307)
